One subsystem of ecModel (SysBioChalmers/EnzymeConstrained_humanModels), a genome-scale metabolic model of Homo sapiens: 3225 reactions and 348 genes (part 10 of 16).
The model file names no subsystems; reactions are grouped by the subsystem or pathway that their identifiers have in BiGG, VMH, KEGG or MetaCyc, so a group may be only a fragment of its pathway.

- Na+ [extracellular] + serine [extracellular] + valine [cytosol] => Na+ [cytosol] + serine [cytosol] + valine [extracellular]. HMR_5643, encoded by SLC7A6 or SLC7A5.
- Na+ [extracellular] + serine [cytosol] + valine [extracellular] => Na+ [cytosol] + serine [extracellular] + valine [cytosol]. HMR_5770, encoded by SLC7A6.
- Na+ [extracellular] + serine [extracellular] + threonine [cytosol] => Na+ [cytosol] + serine [cytosol] + threonine [extracellular]. HMR_5644, encoded by SLC7A6 or SLC1A5 or SLC1A4.
- Na+ [extracellular] + serine [cytosol] + threonine [extracellular] => Na+ [cytosol] + serine [extracellular] + threonine [cytosol]. HMR_5785, encoded by SLC7A6 or SLC1A5 or SLC1A4.
- H+ [extracellular] + serine [extracellular] => H+ [cytosol] + serine [cytosol]. HMR_6374, encoded by SLC36A1 or SLC36A4.
- cystine [extracellular] + serine [cytosol] => cystine [cytosol] + serine [extracellular]. HMR_8687, encoded by SLC7A9 or SLC7A6 or SLC3A1.
- Na+ [extracellular] + serine [extracellular] => Na+ [cytosol] + serine [cytosol]. HMR_6375, encoded by SLC6A15 or SLC38A1 or SLC38A2 or SLC38A4 or SLC6A19.
- serine [cytosol] + tryptophan [extracellular] => serine [extracellular] + tryptophan [cytosol]. Amino Acid-Polyamine-Organocation (Apc) Tcdb:2.A.3.8.1 (reversible), encoded by SLC7A5.
- H+ [cytosol] + Na+ [extracellular] + serine [extracellular] => H+ [extracellular] + Na+ [cytosol] + serine [cytosol]. HMR_6381, encoded by SLC38A5 or SLC38A1 or SLC38A2 or SLC38A4.
- serine [cytosol] + tyrosine [extracellular] => serine [extracellular] + tyrosine [cytosol]. Amino Acid-Polyamine-Organocation (Apc) Tcdb:2.A.3.8.1 (reversible), encoded by SLC7A5.
- H+ [cytosol] + 2 Na+ [extracellular] + serine [extracellular] => H+ [extracellular] + 2 Na+ [cytosol] + serine [cytosol]. HMR_8735, encoded by SLC38A5.
- serine [cytosol] + valine [extracellular] => serine [extracellular] + valine [cytosol]. Amino Acid-Polyamine-Organocation (Apc) Tcdb:2.A.3.8.1 (reversible), encoded by SLC7A5.
- chloride [extracellular] + 2 Na+ [extracellular] + serine [extracellular] => chloride [cytosol] + 2 Na+ [cytosol] + serine [cytosol]. HMR_9600, encoded by SLC6A9.
- serine [cytosol] + threonine [extracellular] => serine [extracellular] + threonine [cytosol]. Amino Acid-Polyamine-Organocation (Apc) Tcdb:2.A.3.8.1 (reversible), encoded by SLC7A5.
- serine [extracellular] + tryptophan [cytosol] => serine [cytosol] + tryptophan [extracellular]. Amino Acid-Polyamine-Organocation (Apc) Tcdb:2.A.3.8.1, encoded by SLC7A5.
- Na+ [extracellular] + tryptophan [extracellular] + valine [cytosol] => Na+ [cytosol] + tryptophan [cytosol] + valine [extracellular]. HMR_5673, encoded by SLC7A6 or SLC7A5.
- tryptophan [cytosol] + valine [extracellular] => tryptophan [extracellular] + valine [cytosol]. HMR_5529, encoded by SLC7A5 or ABCA1.
- Na+ [extracellular] + threonine [cytosol] + tryptophan [extracellular] => Na+ [cytosol] + threonine [extracellular] + tryptophan [cytosol]. HMR_5674, encoded by SLC7A6 or SLC7A5.
- Na+ [extracellular] + threonine [extracellular] + tryptophan [cytosol] => Na+ [cytosol] + threonine [cytosol] + tryptophan [extracellular]. HMR_5787, encoded by SLC7A6.
- threonine [cytosol] + valine [extracellular] => threonine [extracellular] + valine [cytosol]. HMR_5572, encoded by SLC7A5.
- Na+ [extracellular] + threonine [extracellular] + tyrosine [cytosol] => Na+ [cytosol] + threonine [cytosol] + tyrosine [extracellular]. HMR_5789, encoded by SLC7A6.
- Na+ [extracellular] + threonine [cytosol] + tyrosine [extracellular] => Na+ [cytosol] + threonine [extracellular] + tyrosine [cytosol]. HMR_5704, encoded by SLC7A6.
- Na+ [extracellular] + threonine [extracellular] + valine [cytosol] => Na+ [cytosol] + threonine [cytosol] + valine [extracellular]. HMR_5794, encoded by SLC7A6.
- Na+ [extracellular] + threonine [cytosol] + valine [extracellular] => Na+ [cytosol] + threonine [extracellular] + valine [cytosol]. HMR_5779, encoded by SLC7A6.
- chloride [extracellular] + 2 Na+ [extracellular] + threonine [extracellular] => chloride [cytosol] + 2 Na+ [cytosol] + threonine [cytosol]. Transport of L-Threonine by Atb0 Transporter, encoded by SLC6A14.
- serine [extracellular] + threonine [cytosol] => serine [cytosol] + threonine [extracellular]. Amino Acid-Polyamine-Organocation (Apc) Tcdb:2.A.3.8.1, encoded by SLC7A5.
- threonine [extracellular] + tryptophan [cytosol] => threonine [cytosol] + tryptophan [extracellular]. (reversible), encoded by SLC7A5 or ABCA1.
- alanine [extracellular] + threonine [cytosol] => alanine [cytosol] + threonine [extracellular]. (reversible), encoded by SLC7A5.
- threonine [extracellular] + tyrosine [cytosol] => threonine [cytosol] + tyrosine [extracellular]. (reversible), encoded by SLC7A5 or SLC4A5.
- glutamine [extracellular] + threonine [cytosol] => glutamine [cytosol] + threonine [extracellular]. (reversible), encoded by SLC7A5 or SLC7A10 or SLC3A2.
- threonine [extracellular] + valine [cytosol] => threonine [cytosol] + valine [extracellular]. (reversible), encoded by SLC7A5.
- serine [extracellular] + threonine [cytosol] => serine [cytosol] + threonine [extracellular]. (reversible), encoded by SLC7A5.
- proline [cytosol] + threonine [extracellular] => proline [extracellular] + threonine [cytosol]. Amino Acid-Polyamine-Organocation (Apc) Tcdb:2.A.3.8.1 (reversible), encoded by SLC7A5.
- proline [extracellular] + tyrosine [cytosol] => proline [cytosol] + tyrosine [extracellular]. (reversible), encoded by SLC7A5.
- cysteine [extracellular] + proline [cytosol] => cysteine [cytosol] + proline [extracellular]. (reversible), encoded by SLC7A5.
- proline [extracellular] + valine [cytosol] => proline [cytosol] + valine [extracellular]. (reversible), encoded by SLC7A5.
- asparagine [extracellular] + proline [cytosol] => asparagine [cytosol] + proline [extracellular]. (reversible), encoded by SLC7A5.
- proline [extracellular] + threonine [cytosol] => proline [cytosol] + threonine [extracellular]. (reversible), encoded by SLC7A5.
- proline [cytosol] + valine [extracellular] => proline [extracellular] + valine [cytosol]. Amino Acid-Polyamine-Organocation (Apc) Tcdb:2.A.3.8.1 (reversible), encoded by SLC7A5.
- Na+ [extracellular] + tyrosine [extracellular] + valine [cytosol] => Na+ [cytosol] + tyrosine [cytosol] + valine [extracellular]. HMR_5703, encoded by SLC7A6.
- tyrosine [cytosol] + valine [extracellular] => tyrosine [extracellular] + valine [cytosol]. HMR_5546, encoded by SLC7A5.
- Na+ [extracellular] + tryptophan [cytosol] + tyrosine [extracellular] => Na+ [cytosol] + tryptophan [extracellular] + tyrosine [cytosol]. HMR_5697, encoded by SLC7A6.
- tryptophan [extracellular] + tyrosine [cytosol] => tryptophan [cytosol] + tyrosine [extracellular]. Amino Acid-Polyamine-Organocation (Apc) Tcdb:2.A.3.8.1, encoded by SLC7A5.
- Na+ [extracellular] + tryptophan [cytosol] + valine [extracellular] => Na+ [cytosol] + tryptophan [extracellular] + valine [cytosol]. HMR_5772, encoded by SLC7A6.
- tryptophan [extracellular] + valine [cytosol] => tryptophan [cytosol] + valine [extracellular]. Amino Acid-Polyamine-Organocation (Apc) Tcdb:2.A.3.8.1, encoded by SLC7A5.
- tryptophan [cytosol] + 3-hydroxy-L-kynurenine [extracellular] => 3-hydroxy-L-kynurenine [cytosol] + tryptophan [extracellular]. Transport of 3-Hydroxy-L-Kynurenine, encoded by SLC7A5.
- 3-hydroxy-L-kynurenine [cytosol] + tryptophan [extracellular] => tryptophan [cytosol] + 3-hydroxy-L-kynurenine [extracellular]. Transport of 3-Hydroxy-L-Kynurenine (reversible), encoded by SLC7A5.
- serine [extracellular] + tryptophan [cytosol] => serine [cytosol] + tryptophan [extracellular]. (reversible), encoded by SLC7A5.
- chloride [extracellular] + 2 Na+ [extracellular] + tryptophan [extracellular] => chloride [cytosol] + 2 Na+ [cytosol] + tryptophan [cytosol]. Transport of L-Tryptophan by Atb0 Transporter, encoded by SLC6A14.
- phenylalanine [extracellular] + tryptophan [cytosol] => phenylalanine [cytosol] + tryptophan [extracellular]. (reversible), encoded by SLC7A5.
- chloride [extracellular] + Na+ [extracellular] + tryptophan [extracellular] => chloride [cytosol] + Na+ [cytosol] + tryptophan [cytosol]. Tyrptophan Transport by B0At3, encoded by CLTRN.
- tryptophan [cytosol] + tyrosine [extracellular] => tryptophan [extracellular] + tyrosine [cytosol]. Amino Acid-Polyamine-Organocation (Apc) Tcdb:2.A.3.8.1 (reversible), encoded by SLC7A5.
- tryptophan [extracellular] => tryptophan [cytosol]. L-Tryptophan Transport, encoded by SLC16A10 or SLC36A4.
- tryptophan [cytosol] + valine [extracellular] => tryptophan [extracellular] + valine [cytosol]. Amino Acid-Polyamine-Organocation (Apc) Tcdb:2.A.3.8.1 (reversible), encoded by SLC7A5.
- tryptophan [extracellular] => tryptophan [cytosol]. (reversible), encoded by SLC7A2 or SLC7A8 or SLC7A5 or SLC16A10 or SLC36A1 or SLC7A1 or SLC43A1 or SLC7A7 or SLC7A3 or SLC43A2 or SLC3A2.
- tryptophan [cytosol] => tryptophan [extracellular]. L-Tryptophan Transport (reversible), encoded by SLC16A10 or SLC36A4.
- tryptophan [extracellular] + tyrosine [cytosol] => tryptophan [cytosol] + tyrosine [extracellular]. (reversible), encoded by SLC7A5.
- tyrosine [extracellular] => tyrosine [cytosol]. L-Tyrosine Transport, encoded by SLC16A10.
- Na+ [extracellular] + tyrosine [cytosol] + valine [extracellular] => Na+ [cytosol] + tyrosine [extracellular] + valine [cytosol]. HMR_5774, encoded by SLC7A6.
- tyrosine [extracellular] + valine [cytosol] => tyrosine [cytosol] + valine [extracellular]. Amino Acid-Polyamine-Organocation (Apc) Tcdb:2.A.3.8.1, encoded by SLC7A5.
- serine [extracellular] + tyrosine [cytosol] => serine [cytosol] + tyrosine [extracellular]. Amino Acid-Polyamine-Organocation (Apc) Tcdb:2.A.3.8.1, encoded by SLC7A5.
- chloride [extracellular] + 2 Na+ [extracellular] + tyrosine [extracellular] => chloride [cytosol] + 2 Na+ [cytosol] + tyrosine [cytosol]. Transport of L-Tyrosine by Atb0 Transporter, encoded by SLC6A14.
- serine [extracellular] + tyrosine [cytosol] => serine [cytosol] + tyrosine [extracellular]. (reversible), encoded by SLC7A5.
- chloride [extracellular] + Na+ [extracellular] + tyrosine [extracellular] => chloride [cytosol] + Na+ [cytosol] + tyrosine [cytosol]. Tyrosine Transport by B0At3, encoded by CLTRN.
- methionine [extracellular] + tyrosine [cytosol] => methionine [cytosol] + tyrosine [extracellular]. (reversible), encoded by SLC7A5.
- tyrosine [extracellular] => tyrosine [cytosol]. (reversible), encoded by SLC7A2 or SLC7A8 or SLC7A5 or SLC16A10 or SLC36A1 or SLC7A1 or SLC43A1 or SLC7A7 or SLC7A3 or SLC43A2 or SLC3A2.
- phenylalanine [extracellular] + tyrosine [cytosol] => phenylalanine [cytosol] + tyrosine [extracellular]. (reversible), encoded by SLC7A5 or ABCA1.
- tyrosine [extracellular] + valine [cytosol] => tyrosine [cytosol] + valine [extracellular]. (reversible), encoded by SLC7A5.
- tyrosine [cytosol] => tyrosine [extracellular]. L-Tyrosine Transport (reversible), encoded by SLC16A10.
- tyrosine [cytosol] + valine [extracellular] => tyrosine [extracellular] + valine [cytosol]. Amino Acid-Polyamine-Organocation (Apc) Tcdb:2.A.3.8.1 (reversible), encoded by SLC7A5.
- serine [extracellular] + valine [cytosol] => serine [cytosol] + valine [extracellular]. Amino Acid-Polyamine-Organocation (Apc) Tcdb:2.A.3.8.1, encoded by SLC7A5.
- chloride [extracellular] + 2 Na+ [extracellular] + valine [extracellular] => chloride [cytosol] + 2 Na+ [cytosol] + valine [cytosol]. HMR_9598, encoded by SLC6A9.
- alanine [extracellular] + valine [cytosol] => alanine [cytosol] + valine [extracellular]. (reversible), encoded by SLC7A5.
- valine [extracellular] => valine [cytosol]. L-Valine Transport via Diffusion (Extracellular to Cytosol), encoded by SLC43A1 or SLC43A2.
- glutamine [extracellular] + valine [cytosol] => glutamine [cytosol] + valine [extracellular]. (reversible), encoded by SLC7A5.
- chloride [extracellular] + Na+ [extracellular] + valine [extracellular] => chloride [cytosol] + Na+ [cytosol] + valine [cytosol]. Valine Transport by B0At3, encoded by CLTRN.
- serine [extracellular] + valine [cytosol] => serine [cytosol] + valine [extracellular]. (reversible), encoded by SLC7A5.
- valine [extracellular] => valine [cytosol]. (reversible), encoded by SLC7A2 or SLC7A8 or SLC7A5 or SLC36A1 or SLC7A1 or SLC43A1 or SLC7A7 or SLC7A3 or SLC43A2 or SLC3A2.
- methionine [extracellular] + valine [cytosol] => methionine [cytosol] + valine [extracellular]. (reversible), encoded by SLC7A5.
- tryptophan [extracellular] + valine [cytosol] => tryptophan [cytosol] + valine [extracellular]. (reversible), encoded by SLC7A5 or ABCA1.
- phenylalanine [extracellular] + valine [cytosol] => phenylalanine [cytosol] + valine [extracellular]. (reversible), encoded by SLC7A5 or ABCA1.
- cysteine [extracellular] + valine [cytosol] => cysteine [cytosol] + valine [extracellular]. (reversible), encoded by SLC7A5.
- asparagine [extracellular] + valine [cytosol] => asparagine [cytosol] + valine [extracellular]. (reversible), encoded by SLC7A5.
- isoleucine [extracellular] + valine [cytosol] => isoleucine [cytosol] + valine [extracellular]. (reversible), encoded by SLC7A5.
- isoleucine [cytosol] => isoleucine [extracellular]. Transport of L-Isoleucine  via Diffusion (reversible) (EC 1.11.1.8), encoded by SLC43A1 or SLC43A2.
- isoleucine [extracellular] + threonine [cytosol] => isoleucine [cytosol] + threonine [extracellular]. (reversible), encoded by SLC7A5.
- valine [cytosol] => valine [extracellular]. L-Valine Transport via Diffusion (Extracellular to Cytosol) (reversible), encoded by SLC43A1 or SLC43A2.
- proline [cytosol] => proline [extracellular]. Transport of Proline via Pat4 (reversible), encoded by SLC36A4.
- methionine [extracellular] + threonine [cytosol] => methionine [cytosol] + threonine [extracellular]. (reversible), encoded by SLC7A5.
- phenylalanine [extracellular] + threonine [cytosol] => phenylalanine [cytosol] + threonine [extracellular]. (reversible), encoded by SLC7A5 or ABCA1.
- cysteine [extracellular] + threonine [cytosol] => cysteine [cytosol] + threonine [extracellular]. (reversible), encoded by SLC7A5.
- leucine [extracellular] + threonine [cytosol] => leucine [cytosol] + threonine [extracellular]. (reversible), encoded by SLC7A5.
- asparagine [extracellular] + threonine [cytosol] => asparagine [cytosol] + threonine [extracellular]. (reversible), encoded by SLC7A5.
- chloride [extracellular] + Na+ [extracellular] + serine [extracellular] => chloride [cytosol] + Na+ [cytosol] + serine [cytosol]. Serine Transport by B0At3, encoded by CLTRN.
- chloride [extracellular] + 2 Na+ [extracellular] + trans-4-hydroxy-L-proline [extracellular] => chloride [cytosol] + 2 Na+ [cytosol] + trans-4-hydroxy-L-proline [cytosol]. Transport of L-Oh-Proline by the Apical Imino Amino Acid Transporters in Kidney And Intestine, encoded by SLC6A20 or CLTRN.
- beta-alanine [extracellular] + chloride [extracellular] + 2 Na+ [extracellular] => beta-alanine [cytosol] + chloride [cytosol] + 2 Na+ [cytosol]. HMR_9601, encoded by SLC6A6 or SLC6A9.
- ATP [cytosol] + 3 beta-alanine [cytosol] + H2O [cytosol] => ADP [cytosol] + 3 beta-alanine [extracellular] + Pi [cytosol]. HMR_7736, encoded by SLC32A1.
- beta-alanine [extracellular] + 2 chloride [extracellular] + 3 Na+ [extracellular] => beta-alanine [cytosol] + 2 chloride [cytosol] + 3 Na+ [cytosol]. HMR 9602, encoded by SLC6A12.
- ATP [cytosol] + beta-alanine [cytosol] + H2O [cytosol] => ADP [cytosol] + beta-alanine [extracellular] + H+ [cytosol] + Pi [cytosol]. B-Alanine Secretion via Secretory Vesicle (ATP Driven) (EC 2.3.1.65), encoded by SLC32A1.
- beta-alanine [extracellular] + H+ [extracellular] => beta-alanine [cytosol] + H+ [cytosol]. Transport of Beta Alanine by Pat1 in Renal And Intestinal Cells, encoded by SLC36A1.
- 4-aminobutyrate [extracellular] + chloride [extracellular] + 2 Na+ [extracellular] => 4-aminobutyrate [cytosol] + chloride [cytosol] + 2 Na+ [cytosol]. HMR 9613, encoded by SLC6A13 or SLC6A11 or SLC6A1.
- chloride [extracellular] + choline [extracellular] + Na+ [extracellular] => chloride [cytosol] + choline [cytosol] + Na+ [cytosol]. HMR 9620, encoded by SLC5A7.
- choline [cytosol] => choline [extracellular]. HMR_4954, encoded by SLC44A1 or SLC44A2 or SLC44A5 or SLC44A3 or SLC22A1 or SLC22A5 or SLC44A4.
- choline [extracellular] + Na+ [extracellular] => choline [cytosol] + Na+ [cytosol]. HMR_7734, encoded by SLC5A7.
- choline [cytosol] => choline [extracellular]. Choline Uniport (reversible), encoded by SLC22A5.
- choline [extracellular] => choline [cytosol]. Choline Uniport, encoded by SLC22A5.
- choline [extracellular] => choline [cytosol]. (reversible), encoded by SLC44A1 or SLC44A2 or SLC44A5 or SLC44A3 or SLC22A1 or SLC22A5 or SLC44A4.
- 2 chloride [extracellular] + H2O [cytosol] => 2 chloride [cytosol] + H2O [extracellular]. Chloride Transport via Hydroxide Antiport (2:1) (EC 2.7.3.2), encoded by SLC26A6.
- chloride [extracellular] + K+ [extracellular] => chloride [cytosol] + K+ [cytosol]. K+-Cl- Symport, encoded by SLC12A7 or SLC12A4 or SLC12A5 or SLC12A6.
- chloride [extracellular] + Na+ [extracellular] + taurine [extracellular] => chloride [cytosol] + Na+ [cytosol] + taurine [cytosol]. Neurotransmitter:Sodium Symporter (Nss) Tcdb:2.A.22.3.3 (EC 2.3.1.86), encoded by SLC6A6.
- betaine [extracellular] + chloride [extracellular] + Na+ [extracellular] => betaine [cytosol] + chloride [cytosol] + Na+ [cytosol]. Betaine Transport by Bgt, encoded by SLC6A12.
- chloride [extracellular] + L-carnitine [extracellular] + 2 Na+ [extracellular] => chloride [cytosol] + L-carnitine [cytosol] + 2 Na+ [cytosol]. Carnitine Transport by Atb0, encoded by SLC6A14.
- L-carnitine [cytosol] => L-carnitine [extracellular]. HMR_8676, encoded by SLC22A4 or SLC22A5.
- L-carnitine [extracellular] + Na+ [extracellular] => L-carnitine [cytosol] + Na+ [cytosol]. HMR_8677, encoded by SLC22A16 or SLC22A15 or SLC22A5.
- H+ [extracellular] + L-carnitine [cytosol] => H+ [cytosol] + L-carnitine [extracellular]. L-Carnitine Outward Transport (H+ Antiport), encoded by SLC22A4.
- L-carnitine [extracellular] => L-carnitine [cytosol]. L-Carnitine Reversible Transport, encoded by SLC22A5.
- L-carnitine [cytosol] + Na+ [cytosol] => L-carnitine [extracellular] + Na+ [extracellular]. Carnitine Transport by Ct2, encoded by SLC22A16.
- L-carnitine [extracellular] => L-carnitine [cytosol]. (reversible), encoded by SLC22A4 or SLC22A5.
- L-carnitine [cytosol] => L-carnitine [extracellular]. L-Carnitine Reversible Transport (reversible), encoded by SLC22A5.
- L-carnitine [extracellular] + Na+ [extracellular] => L-carnitine [cytosol] + Na+ [cytosol]. Carnitine Transport by Ct2 (reversible), encoded by SLC22A16.
- 4-aminobutyrate [extracellular] + chloride [extracellular] + Na+ [extracellular] => 4-aminobutyrate [cytosol] + chloride [cytosol] + Na+ [cytosol]. GABA Transport by Bgt, encoded by SLC6A12.
- acetylcholine [cytosol] => acetylcholine [extracellular]. Major Facilitator (Mfs) Tcdb:2.A.1.19.1 (reversible), encoded by SLC22A1.
- ATP [endoplasmic reticulum] + bilirubin-monoglucuronoside [endoplasmic reticulum] + H2O [endoplasmic reticulum] => ADP [endoplasmic reticulum] + bilirubin-monoglucuronoside [extracellular] + Pi [endoplasmic reticulum]. HMR 1897, encoded by ABCC2 or ABCC1.
- 1-acylglycerol-chylomicron pool [extracellular] => 1-acylglycerol-chylomicron pool [cytosol]. HMR_0004, no gene assigned.
- cholesterol-ester pool [extracellular] => cholesterol-ester pool [lysosome]. HMR 0019, encoded by SCARB1.
- ATP [cytosol] + H2O [cytosol] + tridecylic acid [cytosol] => ADP [cytosol] + Pi [cytosol] + tridecylic acid [extracellular]. HMR 0194, encoded by ABCA1.
- tridecylic acid => pmet_HMR_0191 in the extracellular. (arm), encoded by SLC27A6 or FABP3 or SLC27A1 or CD36 or SLC27A3 or FABP2 or FABP1 or FABP7 or FABP5 or SLC27A4 or FABP6 or FABP4 or FABP9.
- ATP [cytosol] + H2O [cytosol] + myristic acid [cytosol] => ADP [cytosol] + myristic acid [extracellular] + Pi [cytosol]. HMR_0198, encoded by ABCA1.
- myristic acid => pmet_HMR_0195 in the extracellular. (arm), encoded by SLC27A6 or FABP3 or SLC27A1 or CD36 or SLC27A3 or FABP2 or FABP1 or FABP7 or FABP5 or SLC27A4 or FABP6 or FABP4 or FABP9.
- (9E)-tetradecenoic acid [cytosol] + ATP [cytosol] + H2O [cytosol] => (9E)-tetradecenoic acid [extracellular] + ADP [cytosol] + Pi [cytosol]. HMR_0202, encoded by ABCA1.
- (9E)-tetradecenoic acid => pmet_HMR_0199 in the extracellular. (arm), encoded by SLC27A6 or FABP3 or SLC27A1 or CD36 or SLC27A3 or FABP2 or FABP1 or FABP7 or FABP5 or SLC27A4 or FABP6 or FABP4 or FABP9.
- (7Z)-tetradecenoic acid [cytosol] + ATP [cytosol] + H2O [cytosol] => (7Z)-tetradecenoic acid [extracellular] + ADP [cytosol] + Pi [cytosol]. HMR 0207, encoded by ABCA1.
- (7Z)-tetradecenoic acid => pmet_HMR_0203 in the extracellular. (arm), encoded by SLC27A6 or FABP3 or SLC27A1 or CD36 or SLC27A3 or FABP2 or FABP1 or FABP7 or FABP5 or SLC27A4 or FABP6 or FABP4 or FABP9.
- ATP [cytosol] + H2O [cytosol] + physeteric acid [cytosol] => ADP [cytosol] + physeteric acid [extracellular] + Pi [cytosol]. HMR 0211, encoded by ABCA1.
- physeteric acid => pmet_HMR_0208 in the extracellular. (arm), encoded by SLC27A6 or FABP3 or SLC27A1 or CD36 or SLC27A3 or FABP2 or FABP1 or FABP7 or FABP5 or SLC27A4 or FABP6 or FABP4 or FABP9.
- ATP [cytosol] + H2O [cytosol] + pentadecylic acid [cytosol] => ADP [cytosol] + pentadecylic acid [extracellular] + Pi [cytosol]. HMR 0215, encoded by ABCA1.
- pentadecylic acid => pmet_HMR_0212 in the extracellular. (arm), encoded by SLC27A6 or FABP3 or SLC27A1 or CD36 or SLC27A3 or FABP2 or FABP1 or FABP7 or FABP5 or SLC27A4 or FABP6 or FABP4 or FABP9.
- ATP [cytosol] + H2O [cytosol] + palmitate [cytosol] => ADP [cytosol] + palmitate [extracellular] + Pi [cytosol]. HMR_0224, encoded by ABCA1.
- palmitate => pmet_HMR_0216 in the extracellular. (arm), encoded by SLC27A6 or FABP3 or SLC27A1 or CD36 or SLC27A3 or FABP2 or FABP1 or FABP7 or FABP5 or SLC27A4 or FABP6 or FABP4 or FABP9.
- Na+ + palmitate => pmet_HMR_8939 in the extracellular. (arm), encoded by SLC27A6 or SLC27A1 or SLC27A3 or SLC27A4.
- ATP [cytosol] + CoA [cytosol] + palmitate [extracellular] + 4.62963e-05 prot_Q6P1M0 [extracellular] => AMP [cytosol] + palmitoyl-CoA [cytosol] + PPi [cytosol]. Transport of Hexadecanoate (No1), encoded by SLC27A4.
- Na+ + palmitate => pmet_FATP1t_REV in the extracellular. Fatty Acid Electroneutral Transport (reversible) (arm), encoded by SLC27A1 or SLC27A3 or SLC27A4.
- ATP [cytosol] + H2O [cytosol] + palmitolate [cytosol] => ADP [cytosol] + palmitolate [extracellular] + Pi [cytosol]. HMR_0231, encoded by ABCA1.
- palmitolate => pmet_HMR_0225 in the extracellular. (arm), encoded by SLC27A6 or FABP3 or SLC27A1 or CD36 or SLC27A3 or FABP2 or FABP1 or FABP7 or FABP5 or SLC27A4 or FABP6 or FABP4 or FABP9.
- 7-palmitoleic acid [cytosol] + ATP [cytosol] + H2O [cytosol] => 7-palmitoleic acid [extracellular] + ADP [cytosol] + Pi [cytosol]. HMR 0235, encoded by ABCA1.
- 7-palmitoleic acid => pmet_HMR_0232 in the extracellular. (arm), encoded by SLC27A6 or FABP3 or SLC27A1 or CD36 or SLC27A3 or FABP2 or FABP1 or FABP7 or FABP5 or SLC27A4 or FABP6 or FABP4 or FABP9.
- ATP [cytosol] + H2O [cytosol] + margaric acid [cytosol] => ADP [cytosol] + margaric acid [extracellular] + Pi [cytosol]. HMR 0239, encoded by ABCA1.
- margaric acid => pmet_HMR_0236 in the extracellular. (arm), encoded by SLC27A6 or FABP3 or SLC27A1 or CD36 or SLC27A3 or FABP2 or FABP1 or FABP7 or FABP5 or SLC27A4 or FABP6 or FABP4 or FABP9.
- (10Z)-heptadecenoic acid [cytosol] + ATP [cytosol] + H2O [cytosol] => (10Z)-heptadecenoic acid [extracellular] + ADP [cytosol] + Pi [cytosol]. HMR 0243, encoded by ABCA1.
- (10Z)-heptadecenoic acid => pmet_HMR_0240 in the extracellular. (arm), encoded by SLC27A6 or FABP3 or SLC27A1 or CD36 or SLC27A3 or FABP2 or FABP1 or FABP7 or FABP5 or SLC27A4 or FABP6 or FABP4 or FABP9.
- 9-heptadecylenic acid [cytosol] + ATP [cytosol] + H2O [cytosol] => 9-heptadecylenic acid [extracellular] + ADP [cytosol] + Pi [cytosol]. HMR 0247, encoded by ABCA1.
- 9-heptadecylenic acid => pmet_HMR_0244 in the extracellular. (arm), encoded by SLC27A6 or FABP3 or SLC27A1 or CD36 or SLC27A3 or FABP2 or FABP1 or FABP7 or FABP5 or SLC27A4 or FABP6 or FABP4 or FABP9.
- (13Z)-octadecenoic acid [cytosol] + ATP [cytosol] + H2O [cytosol] => (13Z)-octadecenoic acid [extracellular] + ADP [cytosol] + Pi [cytosol]. HMR 0257, encoded by ABCA1.
- (13Z)-octadecenoic acid => pmet_HMR_0254 in the extracellular. (arm), encoded by SLC27A6 or FABP3 or SLC27A1 or CD36 or SLC27A3 or FABP2 or FABP1 or FABP7 or FABP5 or SLC27A4 or FABP6 or FABP4 or FABP9.
- ATP [cytosol] + cis-vaccenic acid [cytosol] + H2O [cytosol] => ADP [cytosol] + cis-vaccenic acid [extracellular] + Pi [cytosol]. HMR 0261, encoded by ABCA1.
- cis-vaccenic acid => pmet_HMR_0258 in the extracellular. (arm), encoded by SLC27A6 or FABP3 or SLC27A1 or CD36 or SLC27A3 or FABP2 or FABP1 or FABP7 or FABP5 or SLC27A4 or FABP6 or FABP4 or FABP9.
- ATP [cytosol] + elaidate [cytosol] + H2O [cytosol] => ADP [cytosol] + elaidate [extracellular] + Pi [cytosol]. HMR_0269, encoded by ABCA1.
- elaidate => pmet_HMR_0266 in the extracellular. (arm), encoded by SLC27A6 or FABP3 or SLC27A1 or CD36 or SLC27A3 or FABP2 or FABP1 or FABP7 or FABP5 or SLC27A4 or FABP6 or FABP4 or FABP9.
- (7Z)-octadecenoic acid [cytosol] + ATP [cytosol] + H2O [cytosol] => (7Z)-octadecenoic acid [extracellular] + ADP [cytosol] + Pi [cytosol]. HMR 0273, encoded by ABCA1.
- (7Z)-octadecenoic acid => pmet_HMR_0270 in the extracellular. (arm), encoded by SLC27A6 or FABP3 or SLC27A1 or CD36 or SLC27A3 or FABP2 or FABP1 or FABP7 or FABP5 or SLC27A4 or FABP6 or FABP4 or FABP9.
- (6Z,9Z)-octadecadienoic acid [cytosol] + ATP [cytosol] + H2O [cytosol] => (6Z,9Z)-octadecadienoic acid [extracellular] + ADP [cytosol] + Pi [cytosol]. HMR 0277, encoded by ABCA1.
- (6Z,9Z)-octadecadienoic acid => pmet_HMR_0274 in the extracellular. (arm), encoded by SLC27A6 or FABP3 or SLC27A1 or CD36 or SLC27A3 or FABP2 or FABP1 or FABP7 or FABP5 or SLC27A4 or FABP6 or FABP4 or FABP9.
- ATP [cytosol] + H2O [cytosol] + nonadecylic acid [cytosol] => ADP [cytosol] + nonadecylic acid [extracellular] + Pi [cytosol]. HMR 0281, encoded by ABCA1.
- nonadecylic acid => pmet_HMR_0278 in the extracellular. (arm), encoded by SLC27A6 or FABP3 or SLC27A1 or CD36 or SLC27A3 or FABP2 or FABP1 or FABP7 or FABP5 or SLC27A4 or FABP6 or FABP4 or FABP9.
- (13Z)-eicosenoic acid [cytosol] + ATP [cytosol] + H2O [cytosol] => (13Z)-eicosenoic acid [extracellular] + ADP [cytosol] + Pi [cytosol]. HMR 0291, encoded by ABCA1.
- (13Z)-eicosenoic acid => pmet_HMR_0288 in the extracellular. (arm), encoded by SLC27A6 or FABP3 or SLC27A1 or CD36 or SLC27A3 or FABP2 or FABP1 or FABP7 or FABP5 or SLC27A4 or FABP6 or FABP4 or FABP9.
- ATP [cytosol] + cis-gondoic acid [cytosol] + H2O [cytosol] => ADP [cytosol] + cis-gondoic acid [extracellular] + Pi [cytosol]. HMR_0295, encoded by ABCA1.
- cis-gondoic acid => pmet_HMR_0292 in the extracellular. (arm), encoded by SLC27A6 or FABP3 or SLC27A1 or CD36 or SLC27A3 or FABP2 or FABP1 or FABP7 or FABP5 or SLC27A4 or FABP6 or FABP4 or FABP9.
- ATP [cytosol] + cis-gondoic acid [extracellular] + H2O [cytosol] => pmet_CE2510ABCt [cytosol]. Transport of 11-Cis-Eicosenoate, Active (arm), encoded by SLC27A5 or SLC27A6 or SLC27A1 or SLC27A2 or SLC27A3 or SLC27A4.
- 9-eicosenoic acid [cytosol] + ATP [cytosol] + H2O [cytosol] => 9-eicosenoic acid [extracellular] + ADP [cytosol] + Pi [cytosol]. HMR 0299, encoded by ABCA1.
- 9-eicosenoic acid => pmet_HMR_0296 in the extracellular. (arm), encoded by SLC27A6 or FABP3 or SLC27A1 or CD36 or SLC27A3 or FABP2 or FABP1 or FABP7 or FABP5 or SLC27A4 or FABP6 or FABP4 or FABP9.
- 8,11-eicosadienoic acid [cytosol] + ATP [cytosol] + H2O [cytosol] => 8,11-eicosadienoic acid [extracellular] + ADP [cytosol] + Pi [cytosol]. HMR 0303, encoded by ABCA1.
- 8,11-eicosadienoic acid => pmet_HMR_0300 in the extracellular. (arm), encoded by SLC27A6 or FABP3 or SLC27A1 or CD36 or SLC27A3 or FABP2 or FABP1 or FABP7 or FABP5 or SLC27A4 or FABP6 or FABP4 or FABP9.
- ATP [cytosol] + H2O [cytosol] + mead acid [cytosol] => ADP [cytosol] + mead acid [extracellular] + Pi [cytosol]. HMR 0307, encoded by ABCA1.
- mead acid => pmet_HMR_0304 in the extracellular. (arm), encoded by SLC27A6 or FABP3 or SLC27A1 or CD36 or SLC27A3 or FABP2 or FABP1 or FABP7 or FABP5 or SLC27A4 or FABP6 or FABP4 or FABP9.
- ATP [cytosol] + H2O [cytosol] + henicosanoic acid [cytosol] => ADP [cytosol] + henicosanoic acid [extracellular] + Pi [cytosol]. HMR 0311, encoded by ABCA1.
- henicosanoic acid => pmet_HMR_0308 in the extracellular. (arm), encoded by SLC27A6 or FABP3 or SLC27A1 or CD36 or SLC27A3 or FABP2 or FABP1 or FABP7 or FABP5 or SLC27A4 or FABP6 or FABP4 or FABP9.
- ATP [cytosol] + behenic acid [cytosol] + H2O [cytosol] => ADP [cytosol] + behenic acid [extracellular] + Pi [cytosol]. HMR 0317, encoded by ABCA1.
- behenic acid => pmet_HMR_0312 in the extracellular. (arm), encoded by SLC27A6 or FABP3 or SLC27A1 or CD36 or SLC27A3 or FABP2 or FABP1 or FABP7 or FABP5 or SLC27A4 or FABP6 or FABP4 or FABP9.
- ATP [cytosol] + cis-erucic acid [cytosol] + H2O [cytosol] => ADP [cytosol] + cis-erucic acid [extracellular] + Pi [cytosol]. HMR 0321, encoded by ABCA1.
- cis-erucic acid => pmet_HMR_0318 in the extracellular. (arm), encoded by SLC27A6 or FABP3 or SLC27A1 or CD36 or SLC27A3 or FABP2 or FABP1 or FABP7 or FABP5 or SLC27A4 or FABP6 or FABP4 or FABP9.
- ATP [cytosol] + cis-cetoleic acid [cytosol] + H2O [cytosol] => ADP [cytosol] + cis-cetoleic acid [extracellular] + Pi [cytosol]. HMR 0325, encoded by ABCA1.
- cis-cetoleic acid => pmet_HMR_0322 in the extracellular. (arm), encoded by SLC27A6 or FABP3 or SLC27A1 or CD36 or SLC27A3 or FABP2 or FABP1 or FABP7 or FABP5 or SLC27A4 or FABP6 or FABP4 or FABP9.
- ATP [cytosol] + H2O [cytosol] + tricosanoic acid [cytosol] => ADP [cytosol] + Pi [cytosol] + tricosanoic acid [extracellular]. HMR 0329, encoded by ABCA1.
- tricosanoic acid => pmet_HMR_0326 in the extracellular. (arm), encoded by SLC27A6 or FABP3 or SLC27A1 or CD36 or SLC27A3 or FABP2 or FABP1 or FABP7 or FABP5 or SLC27A4 or FABP6 or FABP4 or FABP9.
- ATP [cytosol] + H2O [cytosol] + lignocerate [cytosol] => ADP [cytosol] + lignocerate [extracellular] + Pi [cytosol]. HMR_0335, encoded by ABCA1.
- lignocerate => pmet_HMR_0330 in the extracellular. (arm), encoded by SLC27A6 or FABP3 or SLC27A1 or CD36 or SLC27A3 or FABP2 or FABP1 or FABP7 or FABP5 or SLC27A4 or FABP6 or FABP4 or FABP9.
- lignocerate + Na+ => pmet_HMR_8946 in the extracellular. (arm), encoded by SLC27A6 or SLC27A1 or SLC27A3 or SLC27A4.
- ATP [cytosol] + CoA [cytosol] + lignocerate [extracellular] => pmet_LGNCFATPtc [cytosol]. Lignocerate Transport by FATP (arm), encoded by SLC27A1 or SLC27A2.
- lignocerate + Na+ => pmet_FATP8t_REV in the extracellular. Fatty Acid Electroneutral Transport (reversible) (arm), encoded by SLC27A5 or SLC27A2.
- ATP [cytosol] + H2O [cytosol] + nervonic acid [cytosol] => ADP [cytosol] + nervonic acid [extracellular] + Pi [cytosol]. HMR_0339, encoded by ABCA1.
- nervonic acid => pmet_HMR_0336 in the extracellular. (arm), encoded by SLC27A6 or FABP3 or SLC27A1 or CD36 or SLC27A3 or FABP2 or FABP1 or FABP7 or FABP5 or SLC27A4 or FABP6 or FABP4 or FABP9.
- Na+ + nervonic acid => pmet_HMR_8947 in the extracellular. (arm), encoded by SLC27A6 or SLC27A1 or SLC27A3 or SLC27A4.
- ATP [cytosol] + H2O [cytosol] + nervonic acid [extracellular] => pmet_NRVNCABCt [cytosol]. Transport of 15-Tetracosenoate, Diffusion (arm), encoded by SLC27A5 or SLC27A6 or SLC27A1 or SLC27A2 or SLC27A3 or SLC27A4.
- Na+ + nervonic acid => pmet_FATP9t_REV in the extracellular. Fatty Acid Electroneutral Transport (reversible) (arm), encoded by SLC27A5 or SLC27A2.
- ATP [cytosol] + cerotic acid [cytosol] + H2O [cytosol] => ADP [cytosol] + cerotic acid [extracellular] + Pi [cytosol]. HMR 0343, encoded by ABCA1.
- cerotic acid => pmet_HMR_0340 in the extracellular. (arm), encoded by SLC27A6 or FABP3 or SLC27A1 or CD36 or SLC27A3 or FABP2 or FABP1 or FABP7 or FABP5 or SLC27A4 or FABP6 or FABP4 or FABP9.
- ATP [cytosol] + H2O [cytosol] + ximenic acid [cytosol] => ADP [cytosol] + Pi [cytosol] + ximenic acid [extracellular]. HMR 0347, encoded by ABCA1.
- ximenic acid => pmet_HMR_0344 in the extracellular. (arm), encoded by SLC27A6 or FABP3 or SLC27A1 or CD36 or SLC27A3 or FABP2 or FABP1 or FABP7 or FABP5 or SLC27A4 or FABP6 or FABP4 or FABP9.
- ATP [cytosol] + H2O [cytosol] + linolenate [cytosol] => ADP [cytosol] + linolenate [extracellular] + Pi [cytosol]. HMR_0351, encoded by ABCA1.
- linolenate => pmet_HMR_0348 in the extracellular. (arm), encoded by SLC27A6 or FABP3 or SLC27A1 or CD36 or SLC27A3 or FABP2 or FABP1 or FABP7 or FABP5 or SLC27A4 or FABP6 or FABP4 or FABP9.
- ATP [cytosol] + H2O [cytosol] + stearidonic acid [cytosol] => ADP [cytosol] + Pi [cytosol] + stearidonic acid [extracellular]. HMR_0355, encoded by ABCA1.
- stearidonic acid => pmet_HMR_0352 in the extracellular. (arm), encoded by SLC27A6 or FABP3 or SLC27A1 or CD36 or SLC27A3 or FABP2 or FABP1 or FABP7 or FABP5 or SLC27A4 or FABP6 or FABP4 or FABP9.
- ATP [cytosol] + H2O [cytosol] + omega-3-arachidonic acid [cytosol] => ADP [cytosol] + omega-3-arachidonic acid [extracellular] + Pi [cytosol]. HMR 0359, encoded by ABCA1.
- omega-3-arachidonic acid => pmet_HMR_0356 in the extracellular. (arm), encoded by SLC27A6 or FABP3 or SLC27A1 or CD36 or SLC27A3 or FABP2 or FABP1 or FABP7 or FABP5 or SLC27A4 or FABP6 or FABP4 or FABP9.
- ATP [cytosol] + EPA [cytosol] + H2O [cytosol] => ADP [cytosol] + EPA [extracellular] + Pi [cytosol]. HMR 0363, encoded by ABCA1.
- EPA => pmet_HMR_0360 in the extracellular. (arm), encoded by SLC27A6 or FABP3 or SLC27A1 or CD36 or SLC27A3 or FABP2 or FABP1 or FABP7 or FABP5 or SLC27A4 or FABP6 or FABP4 or FABP9.
- ATP [cytosol] + DPA [cytosol] + H2O [cytosol] => ADP [cytosol] + DPA [extracellular] + Pi [cytosol]. HMR 0367, encoded by ABCA1.
- DPA => pmet_HMR_0364 in the extracellular. (arm), encoded by SLC27A6 or FABP3 or SLC27A1 or CD36 or SLC27A3 or FABP2 or FABP1 or FABP7 or FABP5 or SLC27A4 or FABP6 or FABP4 or FABP9.
- (9Z,12Z,15Z,18Z,21Z)-TPA [cytosol] + ATP [cytosol] + H2O [cytosol] => (9Z,12Z,15Z,18Z,21Z)-TPA [extracellular] + ADP [cytosol] + Pi [cytosol]. HMR 0371, encoded by ABCA1.
- (9Z,12Z,15Z,18Z,21Z)-TPA => pmet_HMR_0368 in the extracellular. (arm), encoded by SLC27A6 or FABP3 or SLC27A1 or CD36 or SLC27A3 or FABP2 or FABP1 or FABP7 or FABP5 or SLC27A4 or FABP6 or FABP4 or FABP9.
- (6Z,9Z,12Z,15Z,18Z,21Z)-THA [cytosol] + ATP [cytosol] + H2O [cytosol] => (6Z,9Z,12Z,15Z,18Z,21Z)-THA [extracellular] + ADP [cytosol] + Pi [cytosol]. HMR 0375, encoded by ABCA1.
- (6Z,9Z,12Z,15Z,18Z,21Z)-THA => pmet_HMR_0372 in the extracellular. (arm), encoded by SLC27A6 or FABP3 or SLC27A1 or CD36 or SLC27A3 or FABP2 or FABP1 or FABP7 or FABP5 or SLC27A4 or FABP6 or FABP4 or FABP9.
- ATP [cytosol] + DHA [cytosol] + H2O [cytosol] => ADP [cytosol] + DHA [extracellular] + Pi [cytosol]. HMR_0379, encoded by ABCA1.
- DHA => pmet_HMR_0376 in the extracellular. (arm), encoded by SLC27A6 or FABP3 or SLC27A1 or CD36 or SLC27A3 or FABP2 or FABP1 or FABP7 or FABP5 or SLC27A4 or FABP6 or FABP4 or FABP9.
- DHA + Na+ => pmet_HMR_8945 in the extracellular. (arm), encoded by SLC27A6 or SLC27A1 or SLC27A3 or SLC27A4.
- DHA + Na+ => pmet_FATP7t_REV in the extracellular. Fatty Acid Electroneutral Transport (reversible) (arm), encoded by SLC27A5 or SLC27A2.
- (11Z,14Z,17Z)-eicosatrienoic acid [cytosol] + ATP [cytosol] + H2O [cytosol] => (11Z,14Z,17Z)-eicosatrienoic acid [extracellular] + ADP [cytosol] + Pi [cytosol]. HMR 0383, encoded by ABCA1.
- (11Z,14Z,17Z)-eicosatrienoic acid => pmet_HMR_0380 in the extracellular. (arm), encoded by SLC27A6 or FABP3 or SLC27A1 or CD36 or SLC27A3 or FABP2 or FABP1 or FABP7 or FABP5 or SLC27A4 or FABP6 or FABP4 or FABP9.
- 13,16,19-docosatrienoic acid [cytosol] + ATP [cytosol] + H2O [cytosol] => 13,16,19-docosatrienoic acid [extracellular] + ADP [cytosol] + Pi [cytosol]. HMR 0387, encoded by ABCA1.
- 13,16,19-docosatrienoic acid => pmet_HMR_0384 in the extracellular. (arm), encoded by SLC27A6 or FABP3 or SLC27A1 or CD36 or SLC27A3 or FABP2 or FABP1 or FABP7 or FABP5 or SLC27A4 or FABP6 or FABP4 or FABP9.

Subsystem: Transport, extracellular